Valine, leucine and isoleucine degradation in Listeria fleischmannii 1991
Subsystem of 1430899.3 (emmamglass/ProbioticsAndWomensHealth), a genome-scale metabolic model of Listeria fleischmannii 1991. It holds 19 reactions and 14 genes.
The model file names no subsystems; reactions are grouped by the subsystem or pathway that their identifiers have in BiGG, VMH, KEGG or MetaCyc, so a group may be only a fragment of its pathway.
The model names genes by KEGG entries, such as dex:HWD60_13890. These are probably homologs, not this organism's own genes.

1. (S)-3-Hydroxyisobutyryl-CoA hydro-lyase, EC 4.2.1.17
   Methacrylyl-CoA + H2O <=> (S)-3-Hydroxyisobutyryl-CoA  (cytosol)
   Genes: dex:HWD60_13890

2. Unsaturated Acyl-Coa Hydratase, EC 4.2.1.17
   2-methyl-3-hydroxy-butyryl-CoA <=> Tiglyl-CoA + H2O  (cytosol)
   Genes: dex:HWD60_13890

3. Valine Transaminase, EC 2.6.1.42, 2.6.1.6
   L-Valine + 2-Oxoglutarate <=> L-Glutamate + 3-Methyl-2-oxobutanoate  (cytosol)
   Genes: lsg:lse_0881

4. Isoleucine Transaminase, EC 2.6.1.42
   L-Isoleucine + 2-Oxoglutarate <=> L-Glutamate + 3MOP  (cytosol)
   Genes: lsg:lse_0881

5. BRANCHED-CHAINAMINOTRANSFERLEU-RXN, EC 2.6.1.42, 2.6.1.6, 2.6.1.67
   L-Leucine + 2-Oxoglutarate <=> 4MOP + L-Glutamate  (cytosol)
   Genes: lsg:lse_0881

6. 3-methyl-2-oxobutanoate dehydrogenase, 4-Methyl-2-oxopentanoate transforming, EC 1.2.4.4
   TPP + H+ + 4MOP <=> 3-Methyl-1-hydroxybutyl-TPP + CO2  (cytosol)
   Genes: lmn:LM5578_1513 or sta:STHERM_c19760 or lin:lin1409

7. L-leucine:NAD+ oxidoreductase(deaminating), EC 1.4.1.9
   L-Leucine + H2O + NAD <=> 4MOP + NADH + NH3 + H+  (cytosol)
   Genes: macr:BHM04_03210

8. 3-methyl-2-oxobutanoate dehydrogenase, 3-Methyl-2-oxopentanoate transforming, EC 1.2.4.4
   TPP + H+ + 3MOP <=> 2-Methyl-1-hydroxybutyl-TPP + CO2  (cytosol)
   Genes: lmn:LM5578_1513 or sta:STHERM_c19760 or lin:lin1409

9. 3-methyl-2-oxobutanoate dehydrogenase, EC 1.2.4.4
   TPP + H+ + 3-Methyl-2-oxobutanoate <=> CO2 + 2-Methyl-1-hydroxypropyl-TPP  (cytosol)
   Genes: lmn:LM5578_1513 or sta:STHERM_c19760 or lin:lin1409

10. 3-methyl-2-oxobutanoate dehydrogenase, 2-Methyl-1-hydroxypropyl-ThPP transforming, EC 1.2.4.4
   2-Methyl-1-hydroxypropyl-TPP + Lipoamide <=> TPP + S-(2-Methylpropionyl)-dihydrolipoamide  (cytosol)
   Genes: lmn:LM5578_1513 or sta:STHERM_c19760 or lin:lin1409

11. Dihydrolipoyllysine-Residue (2-Methylpropanoyl)Transferase, Isobutyryl-Coa Forming, EC 2.3.1.168
   S-(2-Methylpropionyl)-dihydrolipoamide + CoA <=> Isobutyryl-CoA + Dihydrolipoamide  (cytosol)
   Genes: liv:LIV_1325

12. L-Valine:NAD+ oxidoreductase(deaminating), EC 1.4.1.-, 1.4.1.23, 1.4.1.9
   H2O + NAD + L-Valine <=> NADH + NH3 + H+ + 3-Methyl-2-oxobutanoate  (cytosol)
   Genes: macr:BHM04_03210

13. Methylglutaconyl-Coa Hydratase, EC 4.2.1.18
   HMG-CoA <=> 3-Methylglutaconyl-CoA + H2O  (cytosol)
   Genes: vpn:A21D_03457

14. Isovaleryl-Coa Dehydrogenase, EC 1.3.8.4, 1.3.99.10, 1.3.99.3
   FAD + Isovaleryl-CoA <=> FADH2 + Dimethylacryloyl-CoA  (cytosol)
   Genes: boz:DBV39_08730

15. Enoyl-Coa Hydratase, 3-Hydroxyisovaleryl-Coa Forming, EC 4.2.1.17
   Dimethylacryloyl-CoA + H2O <=> 3-Hydroxyisovaleryl-CoA  (cytosol)
   Genes: dex:HWD60_13890

16. 3-Hydroxy-2-methylpropanoate:NAD+ oxidoreductase, EC 1.1.1.31, 1.1.1.35
   (2R)-3-hydroxy-2-methylpropanoate + NAD <=> NADH + H+ + (2S)-2-methyl-3-oxopropanoate  (cytosol)
   Genes: rhj:HZY79_16025 or lin:lin1004

17. Methylmalonate-Semialdehyde Dehydrogenase (Acylating), EC 1.2.1.27
   (2S)-2-methyl-3-oxopropanoate + NAD + CoA <=> NADH + CO2 + Propionyl-CoA  (cytosol)
   Genes: lmn:LM5578_0417

18. Propionyl-Coa Carboxylase, EC 6.4.1.3
   ATP + Propionyl-CoA + H2CO3 => D-methylmalonyl-CoA + ADP + Phosphate + H+  (cytosol)
   Genes: pei:H9L10_02500

19. (S)-Methylmalonate semialdehyde:NAD+ oxidoreductase, EC 1.2.1.3
   H2O + NAD + 3-Oxo-2-methylpropanoate <=> Methylmalonate + NADH + 2 H+  (cytosol)
   Genes: meku:HUW50_05340